Sulfur metabolism in Ureaplasma urealyticum serovar 7 str ATCC 27819
Subsystem of AGORA2 Ureaplasma urealyticum serovar 7 str ATCC 27819, a genome-scale metabolic model of Ureaplasma urealyticum serovar 7 str ATCC 27819, version 2.01. It holds 5 reactions and 5 genes.

- H2O + S-Methyl-3-phospho-1-thio-D-glycerate <=> H+ + S-Methyl-1-thio-D-glycerate + phosphate in the cytosol. S-Methyl-3-phospho-1-thio-D-glycerate phosphohydrolase, encoded by WP_004025504.1 or UUR7_RS01160.
- H+ + NADPH + Oxidized thioredoxin <=> NADP+ + Reduced thioredoxin in the cytosol. Thioredoxin reductase (EC 1.8.1.9), encoded by WP_004025629.1 or UUR7_RS03125.
- 2 Reduced glutathione + thiosulfate(2-) <=> Oxidized glutathione + Hydrogen sulfide + Sulfite in the cytosol. Thiosulfate thiol sulfurtransferase, encoded by WP_004025870.1.
- 3 Oxidized ferredoxin + 3 H2O + Hydrogen sulfide <=> 3 Reduced ferredoxin + 2 H+ + Sulfite in the cytosol. Sulfite reductase (ferredoxin) (EC 1.8.7.1), no gene assigned.
- 3 H2O + Hydrogen sulfide + 3 NADP+ <=> 5 H+ + 3 NADPH + Sulfite in the cytosol. sulfite reductase (NADPH2) (EC 1.8.2.2), no gene assigned.